Fischerella-sp-NIES-3754 (paromita98/RECONSTRUCTION-OF-GENOME-SCALE-METABOLIC-MODEL): acrylate degradation
Organism: an organism or community that the file does not name
10 reactions and 2 genes.

1. 3-Hydroxypropionyl-CoA hydro-lyase, EC 4.2.1.116
   3-Hydroxypropanoyl-CoA <=> H2O + Acrylyl-CoA  (cytosol)

2. rxn02260, EC 3.1.2.4
   H2O + 3-Hydroxypropanoyl-CoA => 2 H+ + CoA + Hydracrylic acid  (cytosol)

3. 3-hydroxypropanoate:NAD+ oxidoreductase, EC 1.1.1.59
   NAD + Hydracrylic acid <=> H+ + NADH + 3-Oxopropanoate  (cytosol)

4. 3-Oxopropanoate:NAD+ oxidoreductase (decarboxylating, CoA-acetylating), EC 1.2.1.18
   NAD + CoA + 3-Oxopropanoate => CO2 + NADH + Acetyl-CoA  (cytosol)
   Genes: NZ_AP017305_1_2874673_2876103 or NZ_AP017305_1_5583304_5581871

5. 3-Oxopropanoate:NADP+ oxidoreductase (decarboxylating, CoA-acetylating), EC 1.2.1.18
   NADP + CoA + 3-Oxopropanoate => CO2 + NADPH + Acetyl-CoA  (cytosol)
   Genes: NZ_AP017305_1_2874673_2876103 or NZ_AP017305_1_5583304_5581871

6. 3-oxopropanoate:NADP+ oxidoreductase (CoA-malonylating), EC 1.2.1.18
   NADP + CoA + 3-Oxopropanoate <=> H+ + NADPH + Malonyl-CoA  (cytosol)
   Genes: NZ_AP017305_1_2874673_2876103 or NZ_AP017305_1_5583304_5581871

7. rxn02261, EC 3.1.2.4
   H2O + 3-Hydroxypropanoyl-CoA => 2 H+ + CoA + Hydracrylic acid  (cytosol)

8. 3-Hydroxy-2-methylpropanoyl-CoA hydrolase, EC 3.1.2.4
   H2O + 3-Hydroxyisobutyryl-CoA => 2 H+ + CoA + 3-Hydroxyisobutyrate  (cytosol)

9. (S)-3-Hydroxyisobutyryl-CoA hydrolase, EC 3.1.2.4
   H2O + (S)-3-Hydroxyisobutyryl-CoA => H+ + CoA + 3-Hydroxyisobutyrate  (cytosol)

10. 3-Hydroxy-2-methylpropanoyl-CoA hydrolase, EC 3.1.2.4
   H2O + 3-Hydroxyisobutyryl-CoA => 2 H+ + CoA + (2R)-3-hydroxy-2-methylpropanoate  (cytosol)